One subsystem of Rectum.out.p_ctg.gfa.seq.fa.len.circular.fa.058 (ParkinsonLab/ChickenGIT_modeling), a genome-scale metabolic model of an organism or community that the file does not name: 43 reactions and 11 genes.

reaction | equation | compartment | EC | gene rule | PMID
2-phospho-D-glycerate hydro-lyase (phosphoenolpyruvate-forming) | 2-Phospho-D-glycerate <=> H2O + Phosphoenolpyruvate | cytosol | 4.2.1.11 | Rectum_out_p_ctg_gfa_seq_fa_len_circular_475646_476890 | -
ATP:pyruvate 2-O-phosphotransferase | H+ + ADP + Phosphoenolpyruvate => ATP + Pyruvate | cytosol | 2.7.1.40 | Rectum_out_p_ctg_gfa_seq_fa_len_circular_577038_578408 | -
ATP:pyruvate,water phosphotransferase | H2O + ATP + Pyruvate => Phosphate + 3 H+ + AMP + Phosphoenolpyruvate | cytosol | 2.7.9.2 | - | -
GTP:pyruvate 2-O-phosphotransferase | H+ + Phosphoenolpyruvate + GDP => Pyruvate + GTP | cytosol | 2.7.1.40 | Rectum_out_p_ctg_gfa_seq_fa_len_circular_577038_578408 | -
CTP:pyruvate 2-O-phosphotransferase | H+ + Phosphoenolpyruvate + CDP => Pyruvate + CTP | cytosol | 2.7.1.40 | Rectum_out_p_ctg_gfa_seq_fa_len_circular_577038_578408 | -
CTP:D-fructose-6-phosphate 1-phosphotransferase | CTP + D-fructose-6-phosphate => H+ + CDP + D-fructose-1,6-bisphosphate | cytosol | 2.7.1.11 | Rectum_out_p_ctg_gfa_seq_fa_len_circular_592824_593960 | -
D-Fructose-1,6-bisphosphate 1-phosphohydrolase | H2O + D-fructose-1,6-bisphosphate => Phosphate + D-fructose-6-phosphate | cytosol | 3.1.3.11 | Rectum_out_p_ctg_gfa_seq_fa_len_circular_280119_282026 | -
ATP:D-fructose-6-phosphate 1-phosphotransferase | ATP + D-fructose-6-phosphate => H+ + ADP + D-fructose-1,6-bisphosphate | cytosol | 2.7.1.11 | Rectum_out_p_ctg_gfa_seq_fa_len_circular_592824_593960 | -
D-fructose-1,6-bisphosphate D-glyceraldehyde-3-phosphate-lyase (glycerone-phosphate-forming) | D-fructose-1,6-bisphosphate <=> Glycerone-phosphate + Glyceraldehyde3-phosphate | cytosol | 4.1.2.13, 4.1.2.7 | Rectum_out_p_ctg_gfa_seq_fa_len_circular_643354_644289 | -
D-glyceraldehyde-3-phosphate aldose-ketose-isomerase | Glyceraldehyde3-phosphate <=> Glycerone-phosphate | cytosol | 5.3.1.1 | Rectum_out_p_ctg_gfa_seq_fa_len_circular_1182623_1181880 | -
Sedoheptulose 1,7-bisphosphate D-glyceraldehyde-3-phosphate-lyase | Sedoheptulose 1,7-bisphosphate <=> Glycerone-phosphate + D-Erythrose4-phosphate | cytosol | 4.1.2.13, 4.1.2.7 | Rectum_out_p_ctg_gfa_seq_fa_len_circular_643354_644289 | -
D-Fructose 1-phosphate D-glyceraldehyde-3-phosphate-lyase | D-fructose-1-phosphate <=> Glycerone-phosphate + D-Glyceraldehyde | cytosol | 4.1.2.13, 4.1.2.7 | Rectum_out_p_ctg_gfa_seq_fa_len_circular_643354_644289 | -
beta-D-fructose-1,6-bisphosphate D-glyceraldehyde-3-phosphate-lyase (glycerone-phosphate-forming) | 1,6-di-O-phosphonato-beta-D-fructofuranose <=> Glycerone-phosphate + Glyceraldehyde3-phosphate | cytosol | 4.1.2.13, 4.1.2.7 | Rectum_out_p_ctg_gfa_seq_fa_len_circular_643354_644289 | -
D-Glyceraldehyde-3-phosphate:NAD+ oxidoreductase(phosphorylating) | Phosphate + NAD + Glyceraldehyde3-phosphate <=> H+ + NADH + 1,3-Bisphospho-D-glycerate | cytosol | 1.2.1.12 | Rectum_out_p_ctg_gfa_seq_fa_len_circular_1185445_1184453 | -
ATP:3-phospho-D-glycerate 1-phosphotransferase | ATP + 3-Phosphoglycerate <=> ADP + 1,3-Bisphospho-D-glycerate | cytosol | 2.7.2.3 | Rectum_out_p_ctg_gfa_seq_fa_len_circular_1183875_1182694 | -
UTP:D-fructose-6-phosphate 1-phosphotransferase | UTP + D-fructose-6-phosphate => H+ + UDP + D-fructose-1,6-bisphosphate | cytosol | 2.7.1.11 | Rectum_out_p_ctg_gfa_seq_fa_len_circular_592824_593960 | -
ITP:D-fructose-6-phosphate 1-phosphotransferase | ITP + D-fructose-6-phosphate => H+ + IDP + D-fructose-1,6-bisphosphate | cytosol | 2.7.1.11 | Rectum_out_p_ctg_gfa_seq_fa_len_circular_592824_593960 | -
ITP:pyruvate 2-O-phosphotransferase | H+ + Phosphoenolpyruvate + IDP => Pyruvate + ITP | cytosol | 2.7.1.40 | Rectum_out_p_ctg_gfa_seq_fa_len_circular_577038_578408 | -
ITP:Sedoheptulose 7-phosphate 1-phosphotransferase | ITP + Sedoheptulose7-phosphate => H+ + IDP + Sedoheptulose 1,7-bisphosphate | cytosol | 2.7.1.11 | Rectum_out_p_ctg_gfa_seq_fa_len_circular_592824_593960 | -
ITP:D-Tagatose 6-phosphate 1-phosphotransferase | ITP + D-Tagatose 6-phosphate => H+ + IDP + D-Tagatose 1,6-biphosphate | cytosol | 2.7.1.11 | Rectum_out_p_ctg_gfa_seq_fa_len_circular_592824_593960 | -
ITP:D-fructose-6-phosphate 1-phosphotransferase | ITP + 6-O-phosphonato-beta-D-fructofuranose => H+ + IDP + 1,6-di-O-phosphonato-beta-D-fructofuranose | cytosol | 2.7.1.11 | Rectum_out_p_ctg_gfa_seq_fa_len_circular_592824_593960 | -
beta-D-Fructose 1,6-bisphosphate 1-phosphohydrolase | H2O + 1,6-di-O-phosphonato-beta-D-fructofuranose => Phosphate + 6-O-phosphonato-beta-D-fructofuranose | cytosol | 3.1.3.11 | Rectum_out_p_ctg_gfa_seq_fa_len_circular_280119_282026 | -
CTP:D-fructose-6-phosphate 1-phosphotransferase | CTP + 6-O-phosphonato-beta-D-fructofuranose => H+ + CDP + 1,6-di-O-phosphonato-beta-D-fructofuranose | cytosol | 2.7.1.11 | Rectum_out_p_ctg_gfa_seq_fa_len_circular_592824_593960 | -
Fructose-bisphosphatase | H2O + 1,6-di-O-phosphonato-beta-D-fructofuranose => Phosphate + D-fructose-6-phosphate | cytosol | 3.1.3.11 | Rectum_out_p_ctg_gfa_seq_fa_len_circular_280119_282026 | -
D-glucose-6-phosphate aldose-ketose-isomerase | D-glucose-6-phosphate <=> D-fructose-6-phosphate | cytosol | 5.3.1.9 | Rectum_out_p_ctg_gfa_seq_fa_len_circular_574890_576131 | -
beta-D-Glucose 6-phosphate ketol-isomerase | beta-D-Glucose 6-phosphate <=> D-fructose-6-phosphate | cytosol | 5.3.1.9 | Rectum_out_p_ctg_gfa_seq_fa_len_circular_574890_576131 | -
UTP:D-fructose-6-phosphate 1-phosphotransferase | UTP + 6-O-phosphonato-beta-D-fructofuranose => H+ + UDP + 1,6-di-O-phosphonato-beta-D-fructofuranose | cytosol | 2.7.1.11 | Rectum_out_p_ctg_gfa_seq_fa_len_circular_592824_593960 | -
alpha-D-Glucose 6-phosphate ketol-isomerase | 6-O-phosphonato-alpha-D-glucopyranose <=> 6-O-phosphonato-beta-D-fructofuranose | cytosol | 5.3.1.9 | Rectum_out_p_ctg_gfa_seq_fa_len_circular_574890_576131 | -
ATP:D-fructose-6-phosphate 1-phosphotransferase | ATP + 6-O-phosphonato-beta-D-fructofuranose => H+ + ADP + 1,6-di-O-phosphonato-beta-D-fructofuranose | cytosol | 2.7.1.11 | Rectum_out_p_ctg_gfa_seq_fa_len_circular_592824_593960 | -
CTP:Sedoheptulose 7-phosphate 1-phosphotransferase | CTP + Sedoheptulose7-phosphate => H+ + CDP + Sedoheptulose 1,7-bisphosphate | cytosol | 2.7.1.11 | Rectum_out_p_ctg_gfa_seq_fa_len_circular_592824_593960 | -
CTP:D-Tagatose 6-phosphate 1-phosphotransferase | CTP + D-Tagatose 6-phosphate => H+ + CDP + D-Tagatose 1,6-biphosphate | cytosol | 2.7.1.11 | Rectum_out_p_ctg_gfa_seq_fa_len_circular_592824_593960 | -
UTP:pyruvate 2-O-phosphotransferase | H+ + UDP + Phosphoenolpyruvate => Pyruvate + UTP | cytosol | 2.7.1.40 | Rectum_out_p_ctg_gfa_seq_fa_len_circular_577038_578408 | -
UTP:Sedoheptulose 7-phosphate 1-phosphotransferase | UTP + Sedoheptulose7-phosphate => H+ + UDP + Sedoheptulose 1,7-bisphosphate | cytosol | 2.7.1.11 | Rectum_out_p_ctg_gfa_seq_fa_len_circular_592824_593960 | -
UTP:D-Tagatose 6-phosphate 1-phosphotransferase | UTP + D-Tagatose 6-phosphate => H+ + UDP + D-Tagatose 1,6-biphosphate | cytosol | 2.7.1.11 | Rectum_out_p_ctg_gfa_seq_fa_len_circular_592824_593960 | -
dATP:pyruvate 2-O-phosphotransferase | H+ + Phosphoenolpyruvate + dADP => Pyruvate + dATP | cytosol | 2.7.1.40 | Rectum_out_p_ctg_gfa_seq_fa_len_circular_577038_578408 | -
dGTP:pyruvate 2-O-phosphotransferase | H+ + Phosphoenolpyruvate + dGDP => Pyruvate + dGTP | cytosol | 2.7.1.40 | Rectum_out_p_ctg_gfa_seq_fa_len_circular_577038_578408 | -
NTP:pyruvate O2-phosphotransferase | H+ + Phosphoenolpyruvate + NDP => Pyruvate + NTP | cytosol | 2.7.1.40 | Rectum_out_p_ctg_gfa_seq_fa_len_circular_577038_578408 | -
2,3-bisphospho-D-glycerate 2-phosphohydrolase | H2O + DPG => Phosphate + 2 H+ + 3-Phosphoglycerate | cytosol | 5.4.2.11, 3.1.3.13 | - | -
2-Phospho-D-glycerate 2,3-phosphomutase | 2-Phospho-D-glycerate <=> 3-Phosphoglycerate | cytosol | 5.4.2.12 | Rectum_out_p_ctg_gfa_seq_fa_len_circular_1181723_1180209 | -
ATP:Sedoheptulose 7-phosphate 1-phosphotransferase | ATP + Sedoheptulose7-phosphate => H+ + ADP + Sedoheptulose 1,7-bisphosphate | cytosol | 2.7.1.11 | Rectum_out_p_ctg_gfa_seq_fa_len_circular_592824_593960 | -
alpha-D-Glucose 6-phosphate ketol-isomerase | D-glucose-6-phosphate <=> beta-D-Glucose 6-phosphate | cytosol | 5.3.1.9 | Rectum_out_p_ctg_gfa_seq_fa_len_circular_574890_576131 | -
ATP:D-tagatose-6-phosphate 1-phosphotransferase | ATP + D-Tagatose 6-phosphate => H+ + ADP + D-Tagatose 1,6-biphosphate | cytosol | 2.7.1.11 | Rectum_out_p_ctg_gfa_seq_fa_len_circular_290555_291463 or Rectum_out_p_ctg_gfa_seq_fa_len_circular_592824_593960 | -
3-Phospho-D-erythronate hydro-lyase | 3-Phospho-D-erythronate <=> H2O + Phosphoenol-4-deoxy-3-tetrulosonate | cytosol | 4.2.1.11 | Rectum_out_p_ctg_gfa_seq_fa_len_circular_475646_476890 | -

Subsystem: glycolysis I (from glucose 6-phosphate)